One subsystem of Photorhabdus luminescens subsp. laumondii TTO1 SEED model (ModelSEED/ProjectNotebooks), a genome-scale metabolic model of Photorhabdus laumondii subsp. laumondii TTO1: 5 reactions and 4 genes.

- ATP + L-Glutamate + H+ <=> ADP + L-Glutamyl 5-phosphate in the cytosol. ATP:L-glutamate 5-phosphotransferase (EC 2.7.2.11), encoded by peg.1178.
- NADPH + L-Glutamyl 5-phosphate => NADP + Phosphate + L-Glutamate5-semialdehyde in the cytosol. L-Glutamate-5-semialdehyde:NADP+ 5-oxidoreductase (phosphorylationg) (EC 1.2.1.41), encoded by peg.1179.
- NAD + L-Proline <=> NADH + H+ + 1-Pyrroline-5-carboxylate in the cytosol. L-Proline:NAD+ 5-oxidoreductase (EC 1.5.1.2), encoded by peg.1115.
- NADP + L-Proline <=> NADPH + H+ + 1-Pyrroline-5-carboxylate in the cytosol. L-Proline:NADP+ 5-oxidoreductase (EC 1.5.1.2), encoded by peg.1115.
- H2O + NADP + L-Glutamate <=> NADPH + NH3 + 2-Oxoglutarate + H+ in the cytosol. L-Glutamate:NADP+ oxidoreductase (deaminating) (EC 1.4.1.3), encoded by peg.116.

Subsystem: Proline Synthesis